One subsystem of AGORA2 Salmonella enterica subsp enterica serovar Agona str 45 E 09, a genome-scale metabolic model of Salmonella enterica subsp enterica serovar Agona str 45 E 09, version 2.01: 9 reactions and 11 genes.

1. 4 hydroxybenzoate carboxy lyase phenol forming
   4-hydroxybenzoate + H+ ⇌ CO2 + Phenol  (cytosol)
   Genes: SA45_RS14550
   MetaNetX MNXR7063

2. Aryl dialkyl phosphate hydrolase
   Aryl dialkyl phosphate + H2O ⇌ Dialkyl phosphate + H+ + Phenol  (cytosol)
   Genes: SA45_RS20765 or WP_001079739.1

3. 4-Nitrophenyl phosphate phosphohydrolase, EC 3.1.3.1, 3.1.3.2, 3.1.3.41
   4-nitrophenyl phosphate(2-) + H2O → H+ + phosphate + 4-Hydroxynitrobenzene, p-Nitrophenol  (cytosol)
   Genes: WP_000985574.1 or WP_000217910.1
   MetaNetX MNXR6332

4. ATP:anthranilate N-adenylyltransferase
   anthranilate + ATP ⇌ N-Adenylylanthranilate + Diphosphate  (cytosol)
   Genes: SA45_RS23780

5. 4-aminobenzoate,NADPH:oxygen oxidoreductase (1-hydroxylating, decarboxylating)
   4-Aminobenzoate + 2 H+ + NADPH + O2 → 4-Aminophenol + CO2 + H2O + NADP+  (cytosol)
   Genes: SA45_RS15085

6. 4-aminobenzoate,NADH:oxygen oxidoreductase (1-hydroxylating, decarboxylating)
   4-Aminobenzoate + 2 H+ + NADH + O2 → 4-Aminophenol + CO2 + H2O + NAD+  (cytosol)
   Genes: SA45_RS15085

7. Acylamide aminohydrolase, EC 3.5.1.4
   Benzamide + H2O → benzoate + Ammonium  (cytosol)
   Genes: SA45_RS22695
   MetaNetX MNXR93869

8. Dihydrophloroglucinol hydrolase
   Dihydrophloroglucinol + H2O ⇌ 3-Hydroxy-5-oxohexanoate + H+  (cytosol)
   Genes: SA45_RS16505 or WP_001098923.1

9. Mandelonitrile benzaldehyde-lyase
   Benzaldehyde cyanohydrin ⇌ Benzaldehyde + hydrogen cyanide  (cytosol)
   Genes: WP_001186148.1

Subsystem: Aminobenzoate degradation